Mergem of CHO translated to metanetx (mergem v1.1.0) (natJimenez/eukaryo_methods): bile acid biosynthesis, neutral pathway
Organism: an organism or community that the file does not name
29 reactions and 22 genes.

1. cholesterol 7α-monooxygenase
   cholesterol + a reduced [NADPH-hemoprotein reductase] + dioxygen → 7α-hydroxycholesterol + an oxidized [NADPH-hemoprotein reductase] + H2O  (cytosol)
   Genes: gp_EGV__NINE____FIVE____EIGHT____ONE____TWO______FOUR____SIX______ONE__ or gp_EGW__ONE____TWO____FIVE____FOUR____EIGHT______FOUR____SIX______ONE__

2. cholest-5-ene-3β,7α-diol 3β-dehydrogenase
   7α-hydroxycholesterol + NAD+ → 7α-hydroxycholest-4-en-3-one + NADH + H+  (cytosol)
   Genes: gp_EGW__ZERO____THREE____TWO____THREE____EIGHT______FOUR____SIX______ONE__

3. 7α-hydroxycholest-4-en-3-one reductase
   7α-hydroxycholest-4-en-3-one + NADPH + H+ → 7α-hydroxy-5β-cholestan-3-one + NADP+  (cytosol)
   Genes: gp_EGV__NINE____FIVE____ZERO____NINE____THREE______FOUR____SIX______ONE__ or gp_EGV__NINE____FIVE____ZERO____NINE____FOUR______FOUR____SIX______ONE__ or gp_EGV__NINE____NINE____ZERO____FOUR____FIVE______FOUR____SIX______ONE__

4. 5β-cholestane-3α,7α-diol 3-dehydrogenase
   7α-hydroxy-5β-cholestan-3-one + NAD(P)H + H+ → 5β-cholestane-3α,7α-diol + NAD(P)+  (cytosol)
   Genes: gp_EGV__NINE____FIVE____ZERO____NINE____THREE______FOUR____SIX______ONE__ or gp_EGV__NINE____FIVE____ZERO____NINE____FOUR______FOUR____SIX______ONE__

5. 5β-cholestane-3α,7α-diol 26-hydroxylase
   5β-cholestane-3α,7α-diol + 2 a reduced adrenodoxin + 2 H+ + dioxygen → (25R)-5β-cholestane-3α,7α,26-triol + 2 an oxidized adrenodoxin + H2O  (cytosol)

6. RXN-9843
   (25R)-5β-cholestane-3α,7α,26-triol + 2 a reduced adrenodoxin + 2 H+ + dioxygen → (25R)-3α,7α-dihydroxy-5β-cholestan-26-al + 2 an oxidized adrenodoxin + 2 H2O  (cytosol)

7. (25R)-3α,7α-dihydroxy-5β-cholestan-26-al 26-hydroxylase
   (25R)-3α,7α-dihydroxy-5β-cholestan-26-al + 2 a reduced adrenodoxin + dioxygen + H+ → (25R)-3α,7α-dihydroxy-5-β-cholestanate + 2 an oxidized adrenodoxin + H2O  (cytosol)

8. 6.2.1.28-RXN
   ATP + (25R)-3α,7α-dihydroxy-5-β-cholestanate + CoA → AMP + diphosphate + (25R)-3α,7α-dihydroxy-5β-cholestanoyl-CoA  (cytosol)

9. x racemase
   (25R)-3α,7α-dihydroxy-5β-cholestanoyl-CoA → (25S)-3α,7α-dihydroxy-5β-cholestanoyl-CoA  (cytosol)
   Genes: gp_EGV__NINE____TWO____THREE____ZERO____FOUR______FOUR____SIX______ONE__ or gp_EGW__ZERO____ZERO____NINE____TWO____ONE______FOUR____SIX______ONE__

10. RXN-9846
   (25S)-3α,7α-dihydroxy-5β-cholestanoyl-CoA + an oxidized electron carrier → (24E)-3α,7α-dihydroxy-5β-cholest-24-enoyl-CoA + a reduced two electron carrier  (cytosol)

11. (24E)-3α,7α-dihydroxy-5β-cholest-24-enoyl-CoA hydratase
   (24E)-3α,7α-dihydroxy-5β-cholest-24-enoyl-CoA + H2O → (24R,25R)-3α,7α,24-trihydroxy-5β-cholestanoyl CoA  (cytosol)
   Genes: gp_EGW__ZERO____EIGHT____SIX____FIVE____SEVEN______FOUR____SIX______ONE__

12. RXN-9848
   (24R,25R)-3α,7α,24-trihydroxy-5β-cholestanoyl CoA + NAD+ → 3α,7α-dihydroxy-24-oxo-5β-cholestanoyl CoA + NADH + H+  (cytosol)

13. chenodeoxycholoyl-CoA:propanoyl-CoA C-acyltransferase
   3α,7α-dihydroxy-24-oxo-5β-cholestanoyl CoA + CoA → chenodeoxycholoyl-CoA + propanoyl-CoA  (cytosol)
   Genes: gp_EGV__NINE____SEVEN____NINE____FIVE____ZERO______FOUR____SIX______ONE__

14. chenodeoxycholoyl-CoA taurine N-acyltransferase
   chenodeoxycholoyl-CoA + taurine → H+ + taurochenodeoxycholate + CoA  (cytosol)
   Genes: gp_EGW__ZERO____ONE____FIVE____NINE____EIGHT______FOUR____SIX______ONE__ or gp_EGW__ZERO____ONE____SIX____THREE____FIVE______FOUR____SIX______ONE__ or gp_EGW__ZERO____ONE____SIX____THREE____SEVEN______FOUR____SIX______ONE__ or gp_EGW__ZERO____ONE____SIX____THREE____TWO______FOUR____SIX______ONE__ or gp_EGW__ZERO____ONE____FIVE____NINE____NINE______FOUR____SIX______ONE__ or gp_EGW__ZERO____ONE____SIX____THREE____ONE______FOUR____SIX______ONE__ or gp_EGW__ZERO____ONE____SIX____THREE____FOUR______FOUR____SIX______ONE__ or gp_EGW__ZERO____ONE____SIX____THREE____SIX______FOUR____SIX______ONE__

15. chenodeoxycholoyl-CoA glycine N-acyltransferase
   chenodeoxycholoyl-CoA + glycine → H+ + glycochenodeoxycholate + CoA  (cytosol)
   Genes: gp_EGW__ZERO____ONE____FIVE____NINE____EIGHT______FOUR____SIX______ONE__ or gp_EGW__ZERO____ONE____SIX____THREE____FIVE______FOUR____SIX______ONE__ or gp_EGW__ZERO____ONE____SIX____THREE____SEVEN______FOUR____SIX______ONE__ or gp_EGW__ZERO____ONE____SIX____THREE____TWO______FOUR____SIX______ONE__ or gp_EGW__ZERO____ONE____FIVE____NINE____NINE______FOUR____SIX______ONE__ or gp_EGW__ZERO____ONE____SIX____THREE____ONE______FOUR____SIX______ONE__ or gp_EGW__ZERO____ONE____SIX____THREE____FOUR______FOUR____SIX______ONE__ or gp_EGW__ZERO____ONE____SIX____THREE____SIX______FOUR____SIX______ONE__

16. 7α-hydroxycholest-4-en-3-one 12α-hydroxylase
   7α-hydroxycholest-4-en-3-one + a reduced [NADPH-hemoprotein reductase] + dioxygen → 7α,12α-dihydroxycholest-4-en-3-one + an oxidized [NADPH-hemoprotein reductase] + H2O  (cytosol)
   Genes: gp_EGW__ZERO____FOUR____ZERO____NINE____FOUR______FOUR____SIX______ONE__

17. 7α,12α-dihydroxycholest-4-en-3-one reductase
   7α,12α-dihydroxycholest-4-en-3-one + NADPH + H+ → 7α,12α-dihydroxy-5β-cholestan-3-one + NADP+  (cytosol)
   Genes: gp_EGV__NINE____FIVE____ZERO____NINE____THREE______FOUR____SIX______ONE__ or gp_EGV__NINE____FIVE____ZERO____NINE____FOUR______FOUR____SIX______ONE__ or gp_EGV__NINE____NINE____ZERO____FOUR____FIVE______FOUR____SIX______ONE__

18. 5β-cholestane-3α,7α,12α-triol 3-dehydrogenase
   7α,12α-dihydroxy-5β-cholestan-3-one + NAD(P)H + H+ → 5β-cholestane-3α,7α,12α-triol + NAD(P)+  (cytosol)
   Genes: gp_EGV__NINE____FIVE____ZERO____NINE____THREE______FOUR____SIX______ONE__ or gp_EGV__NINE____FIVE____ZERO____NINE____FOUR______FOUR____SIX______ONE__

19. CHOLESTANETRIOL-26-MONOOXYGENASE-RXN
   5β-cholestane-3α,7α,12α-triol + 2 a reduced adrenodoxin + 2 H+ + dioxygen → (25R)-5β-cholestane-3α,7α,12α,26-tetraol + 2 an oxidized adrenodoxin + H2O  (cytosol)

20. CHOLESTANETETRAOL-26-DEHYDROGENASE-RXN
   (25R)-5β-cholestane-3α,7α,12α,26-tetraol + dioxygen + 2 a reduced adrenodoxin + 2 H+ → (25R)-3α,7α,12α-trihydroxy-5β-cholestan-26-al + 2 H2O + 2 an oxidized adrenodoxin  (cytosol)

21. 3α,7α,12α-trihydroxycholestan-26-al 26-hydroxylase
   (25R)-3α,7α,12α-trihydroxy-5β-cholestan-26-al + 2 a reduced adrenodoxin + dioxygen + H+ → (25R)-3α,7α,12α-trihydroxy-5β-cholestan-26-oate + 2 an oxidized adrenodoxin + H2O  (cytosol)

22. very long-chain acyl-CoA synthetase
   (25R)-3α,7α,12α-trihydroxy-5β-cholestan-26-oate + ATP + CoA → (25R)-3α,7α,12α-trihydroxy-5β-cholestanoyl-CoA + AMP + diphosphate  (cytosol)
   Genes: gp_EGW__ZERO____SIX____SEVEN____SIX____FOUR______FOUR____SIX______ONE__ or gp_EGW__ZERO____NINE____SEVEN____NINE____ONE______FOUR____SIX______ONE__ or gp_EGW__ZERO____NINE____SEVEN____NINE____TWO______FOUR____SIX______ONE__

23. x racemase
   (25R)-3α,7α,12α-trihydroxy-5β-cholestanoyl-CoA → (25S)-3α,7α,12α-trihydroxy-5β-cholestanoyl-CoA  (cytosol)
   Genes: gp_EGV__NINE____TWO____THREE____ZERO____FOUR______FOUR____SIX______ONE__ or gp_EGW__ZERO____ZERO____NINE____TWO____ONE______FOUR____SIX______ONE__

24. RXN-9798
   (25S)-3α,7α,12α-trihydroxy-5β-cholestanoyl-CoA + an oxidized electron carrier → (24E)-3α,7α,12α-trihydroxy-5β-cholest-24-enoyl-CoA + a reduced two electron carrier  (cytosol)

25. (24E)-3α,7α,12α-trihydroxy-5β-cholest-24-enoyl-CoA hydratase
   (24E)-3α,7α,12α-trihydroxy-5β-cholest-24-enoyl-CoA + H2O → (24R,25R)-3α,7α,12α,24-tetrahydroxy-5β-cholestanoyl CoA  (cytosol)
   Genes: gp_EGW__ZERO____EIGHT____SIX____FIVE____SEVEN______FOUR____SIX______ONE__

26. RXN-9799
   (24R,25R)-3α,7α,12α,24-tetrahydroxy-5β-cholestanoyl CoA + NAD+ → H+ + 3α,7α,12α-trihydroxy-24-oxo-5-β-cholestanoyl CoA + NADH  (cytosol)

27. choloyl-CoA:propanoyl-CoA C-acyltransferase
   CoA + 3α,7α,12α-trihydroxy-24-oxo-5-β-cholestanoyl CoA → choloyl-CoA + propanoyl-CoA  (cytosol)
   Genes: gp_EGV__NINE____SEVEN____NINE____FIVE____ZERO______FOUR____SIX______ONE__

28. choloyl-CoA taurine N-acyltransferase
   choloyl-CoA + taurine → H+ + taurocholate + CoA  (cytosol)
   Genes: gp_EGW__ZERO____ONE____FIVE____NINE____EIGHT______FOUR____SIX______ONE__ or gp_EGW__ZERO____ONE____SIX____THREE____FIVE______FOUR____SIX______ONE__ or gp_EGW__ZERO____ONE____SIX____THREE____SEVEN______FOUR____SIX______ONE__ or gp_EGW__ZERO____ONE____SIX____THREE____TWO______FOUR____SIX______ONE__ or gp_EGW__ZERO____ONE____FIVE____NINE____NINE______FOUR____SIX______ONE__ or gp_EGW__ZERO____ONE____SIX____THREE____ONE______FOUR____SIX______ONE__ or gp_EGW__ZERO____ONE____SIX____THREE____FOUR______FOUR____SIX______ONE__ or gp_EGW__ZERO____ONE____SIX____THREE____SIX______FOUR____SIX______ONE__

29. choloyl-CoA glycine N-acyltransferase
   choloyl-CoA + glycine → H+ + glycocholate + CoA  (cytosol)
   Genes: gp_EGW__ZERO____ONE____FIVE____NINE____EIGHT______FOUR____SIX______ONE__ or gp_EGW__ZERO____ONE____SIX____THREE____FIVE______FOUR____SIX______ONE__ or gp_EGW__ZERO____ONE____SIX____THREE____SEVEN______FOUR____SIX______ONE__ or gp_EGW__ZERO____ONE____SIX____THREE____TWO______FOUR____SIX______ONE__ or gp_EGW__ZERO____ONE____FIVE____NINE____NINE______FOUR____SIX______ONE__ or gp_EGW__ZERO____ONE____SIX____THREE____ONE______FOUR____SIX______ONE__ or gp_EGW__ZERO____ONE____SIX____THREE____FOUR______FOUR____SIX______ONE__ or gp_EGW__ZERO____ONE____SIX____THREE____SIX______FOUR____SIX______ONE__